modelPP_Amylase (edkerk/pcSecYeastSpecies): Reactions with no subsystem (part 37 of 129)
Organism: Komagataella phaffii GS115
18092 reactions and 849 genes.

6294. PAS chr3 0198 sec Ubc6p Ubc7p Hrd1p Hrd3p Der1p complex (PAS_chr3_0198_ERADM_sec_Ubc6p_Ubc7p_Hrd1p_Hrd3p_Der1p_complex)
   PAS_chr3_0198_misf_G4 -> PAS_chr3_0198_misf_G5  (endoplasmic reticulum)

6295. PAS_chr3_0198_ERADM2_sec_Ubc6p_Ubc7p_Doa10p_complex
   PAS_chr3_0198_misf_G4 -> PAS_chr3_0198_misf_G5  (endoplasmic reticulum)

6296. PAS_chr3_0198_cycle_accumulation
   PAS_chr3_0198_misf -> PAS_chr3_0198_misf2  (endoplasmic reticulum)

6297. PAS chr3 0198 cycle accumulation sec acc kar2p complex (PAS_chr3_0198_cycle_accumulation_sec_acc_Kar2p_complex)
   70 ATP + 70 H2O + PAS_chr3_0198_misf2 -> 70 ADP + 70 Phosphate + 70 H+ + PAS_chr3_0198_misfolding_acc  (endoplasmic reticulum)

6298. PAS chr3 0198 ERAD sec Dsk2p Rad23p Uba1p complex (PAS_chr3_0198_ERAD7C_sec_Dsk2p_Rad23p_Uba1p_complex)
   PAS_chr3_0198_misf_G6 -> PAS_chr3_0198_misfolding  (cytoplasm)

6299. PAS_chr3_0198_degradation_misfolding_c
   PAS_chr3_0198_misfolding -> PAS_chr3_0198_subunit  (cytoplasm)

6300. r_PAS_chr3_0198_subunit_degradation
   348 H2O + 348 ATP + PAS_chr3_0198_subunit -> 348 H+ + 348 Phosphate + 7 L-Glutamine + 15 L-Glutamate + 348 ADP + 6 L-Methionine + 23 L-Serine + 18 L-Alanine + 12 L-Aspartate + 19 Glycine + 4 L-Asparagine + 12 L-Arginine + 6 L-Tryptophan + 20 L-Phenylalanine + 6 L-Lysine + 10 L-Tyrosine + 18 L-Threonine + 7 L-Cysteine + 24 L-Leucine + 6 L-Histidine + 19 L-Valine + 14 L-Proline + 23 L-Isoleucine  (cytoplasm)

6301. PAS_chr3_0198_COPII_TransM_ERGL1B_sec_Sec12p_Sar1p_Sec23p_Sec24p_Bet1p_Bos1p_complex Pre budding complex forming for soluble proteins (PAS_chr3_0198_COPII_TransM_ERGL1B_sec_Sec12p_Sar1p_Sec23p_Sec24p_Bet1p_Bos1p_complex)
   H2O + GTP + PAS_chr3_0198 -> Phosphate + H+ + GDP + PAS_chr3_0198_COP_coated  (endoplasmic reticulum)

6302. PAS_chr3_0198_COPII_TransM_ERGL1B_sec_Sec12p_Sar1p_Shl23p_Lst1p_Bet1p_Bos1p_complex Pre budding complex forming for soluble proteins (PAS_chr3_0198_COPII_TransM_ERGL1B_sec_Sec12p_Sar1p_Shl23p_Lst1p_Bet1p_Bos1p_complex)
   H2O + GTP + PAS_chr3_0198 -> Phosphate + H+ + GDP + PAS_chr3_0198_COP_coated  (endoplasmic reticulum)

6303. PAS_chr3_0198 Mature (PAS_chr3_0198_Mature)
   PAS_chr3_0198 -> PAS_chr3_0198_mature  (Golgi)

6304. PAS chr3 0215 ERAD misfold sec Kar2p complex (PAS_chr3_0215_misfold_ERAD_sec_Kar2p_complex)
   10 ATP + 10 H2O + PAS_chr3_0215 -> 10 ADP + 10 Phosphate + 10 H+ + PAS_chr3_0215_misf  (endoplasmic reticulum)

6305. PAS_chr3_0215_ERAD2B
   PAS_chr3_0215_misf -> PAS_chr3_0215_misf_G1  (endoplasmic reticulum)

6306. PAS_chr3_0215_ER no real function3 (PAS_chr3_0215_ERAD3B)
   PAS_chr3_0215_misf_G1 -> PAS_chr3_0215_misf_G2  (endoplasmic reticulum)

6307. PAS_chr3_0215_ER no real function4 (PAS_chr3_0215_ERAD4B)
   PAS_chr3_0215_misf_G2 -> PAS_chr3_0215_misf_G3  (endoplasmic reticulum)

6308. PAS chr3 0215 GPImisfoldII (PAS_chr3_0215_ERAD5B)
   PAS_chr3_0215_misf_G3 -> PAS_chr3_0215_misf_G4  (endoplasmic reticulum)

6309. PAS_chr3_0215_Survaliancecplx formation of misfoled protein_Yos9p_Hrd3p_Hrd1p_Usa1p_Der1p (PAS_chr3_0215_ERADL_sec_Ubc6p_Ubc7p_Yos9p_Hrd1p_Hrd3p_Der1p_Usa1p_complex)
   PAS_chr3_0215_misf_G4 -> PAS_chr3_0215_misf_G5  (endoplasmic reticulum)

6310. PAS_chr3_0215_cycle_accumulation
   PAS_chr3_0215_misf -> PAS_chr3_0215_misf2  (endoplasmic reticulum)

6311. PAS chr3 0215 cycle accumulation sec acc kar2p complex (PAS_chr3_0215_cycle_accumulation_sec_acc_Kar2p_complex)
   100 ATP + 100 H2O + PAS_chr3_0215_misf2 -> 100 ADP + 100 Phosphate + 100 H+ + PAS_chr3_0215_misfolding_acc  (endoplasmic reticulum)

6312. PAS chr3 0215 ERAD sec Dsk2p Rad23p Uba1p complex (PAS_chr3_0215_ERAD7C_sec_Dsk2p_Rad23p_Uba1p_complex)
   PAS_chr3_0215_misf_G6 -> PAS_chr3_0215_misfolding  (cytoplasm)

6313. PAS_chr3_0215_degradation_misfolding_c
   PAS_chr3_0215_misfolding -> PAS_chr3_0215_subunit  (cytoplasm)

6314. r_PAS_chr3_0215_subunit_degradation
   466 H2O + 466 ATP + PAS_chr3_0215_subunit -> 466 H+ + 466 Phosphate + 9 L-Glutamine + 26 L-Glutamate + 466 ADP + 8 L-Methionine + 24 L-Serine + 11 L-Alanine + 26 L-Aspartate + 16 Glycine + 22 L-Asparagine + 21 L-Arginine + 9 L-Tryptophan + 27 L-Phenylalanine + 23 L-Lysine + 30 L-Tyrosine + 19 L-Threonine + 8 L-Cysteine + 21 L-Leucine + 11 L-Histidine + 18 L-Valine + 15 L-Proline + 16 L-Isoleucine  (cytoplasm)

6315. PAS_chr3_0215_COPII_TransM_ERGL1B_sec_Sec12p_Sar1p_Sec23p_Sec24p_Bet1p_Bos1p_complex Pre budding complex forming for soluble proteins (PAS_chr3_0215_COPII_TransM_ERGL1B_sec_Sec12p_Sar1p_Sec23p_Sec24p_Bet1p_Bos1p_complex)
   H2O + GTP + PAS_chr3_0215 -> Phosphate + H+ + GDP + PAS_chr3_0215_COP_coated  (endoplasmic reticulum)

6316. PAS_chr3_0215_COPII_TransM_ERGL1B_sec_Sec12p_Sar1p_Shl23p_Lst1p_Bet1p_Bos1p_complex Pre budding complex forming for soluble proteins (PAS_chr3_0215_COPII_TransM_ERGL1B_sec_Sec12p_Sar1p_Shl23p_Lst1p_Bet1p_Bos1p_complex)
   H2O + GTP + PAS_chr3_0215 -> Phosphate + H+ + GDP + PAS_chr3_0215_COP_coated  (endoplasmic reticulum)

6317. PAS_chr3_0215 Mature (PAS_chr3_0215_Mature)
   PAS_chr3_0215 -> PAS_chr3_0215_mature  (Golgi)

6318. PAS chr3 0218 ERAD misfold sec Kar2p complex (PAS_chr3_0218_misfold_ERAD_sec_Kar2p_complex)
   12 ATP + 12 H2O + PAS_chr3_0218 -> 12 ADP + 12 Phosphate + 12 H+ + PAS_chr3_0218_misf  (endoplasmic reticulum)

6319. PAS_chr3_0218_ERAD2B
   PAS_chr3_0218_misf -> PAS_chr3_0218_misf_G1  (endoplasmic reticulum)

6320. PAS_chr3_0218_ER no real function3 (PAS_chr3_0218_ERAD3B)
   PAS_chr3_0218_misf_G1 -> PAS_chr3_0218_misf_G2  (endoplasmic reticulum)

6321. PAS_chr3_0218_ER no real function4 (PAS_chr3_0218_ERAD4B)
   PAS_chr3_0218_misf_G2 -> PAS_chr3_0218_misf_G3  (endoplasmic reticulum)

6322. PAS chr3 0218 GPImisfoldII (PAS_chr3_0218_ERAD5B)
   PAS_chr3_0218_misf_G3 -> PAS_chr3_0218_misf_G4  (endoplasmic reticulum)

6323. PAS chr3 0218 sec Ubc6p Ubc7p Hrd1p Hrd3p Der1p complex (PAS_chr3_0218_ERADM_sec_Ubc6p_Ubc7p_Hrd1p_Hrd3p_Der1p_complex)
   PAS_chr3_0218_misf_G4 -> PAS_chr3_0218_misf_G5  (endoplasmic reticulum)

6324. PAS_chr3_0218_ERADM2_sec_Ubc6p_Ubc7p_Doa10p_complex
   PAS_chr3_0218_misf_G4 -> PAS_chr3_0218_misf_G5  (endoplasmic reticulum)

6325. PAS_chr3_0218_cycle_accumulation
   PAS_chr3_0218_misf -> PAS_chr3_0218_misf2  (endoplasmic reticulum)

6326. PAS chr3 0218 cycle accumulation sec acc kar2p complex (PAS_chr3_0218_cycle_accumulation_sec_acc_Kar2p_complex)
   120 ATP + 120 H2O + PAS_chr3_0218_misf2 -> 120 ADP + 120 Phosphate + 120 H+ + PAS_chr3_0218_misfolding_acc  (endoplasmic reticulum)

6327. PAS chr3 0218 ERAD sec Dsk2p Rad23p Uba1p complex (PAS_chr3_0218_ERAD7C_sec_Dsk2p_Rad23p_Uba1p_complex)
   PAS_chr3_0218_misf_G6 -> PAS_chr3_0218_misfolding  (cytoplasm)

6328. PAS_chr3_0218_degradation_misfolding_c
   PAS_chr3_0218_misfolding -> PAS_chr3_0218_subunit  (cytoplasm)

6329. r_PAS_chr3_0218_subunit_degradation
   598 H2O + 598 ATP + PAS_chr3_0218_subunit -> 598 H+ + 598 Phosphate + 14 L-Glutamine + 23 L-Glutamate + 598 ADP + 6 L-Methionine + 31 L-Serine + 15 L-Alanine + 17 L-Aspartate + 27 Glycine + 21 L-Asparagine + 28 L-Arginine + 5 L-Tryptophan + 26 L-Phenylalanine + 31 L-Lysine + 22 L-Tyrosine + 26 L-Threonine + 5 L-Cysteine + 49 L-Leucine + 17 L-Histidine + 34 L-Valine + 27 L-Proline + 37 L-Isoleucine  (cytoplasm)

6330. PAS_chr3_0218_COPII_TransM_ERGL1B_sec_Sec12p_Sar1p_Sec23p_Sec24p_Bet1p_Bos1p_complex Pre budding complex forming for soluble proteins (PAS_chr3_0218_COPII_TransM_ERGL1B_sec_Sec12p_Sar1p_Sec23p_Sec24p_Bet1p_Bos1p_complex)
   H2O + GTP + PAS_chr3_0218 -> Phosphate + H+ + GDP + PAS_chr3_0218_COP_coated  (endoplasmic reticulum)

6331. PAS_chr3_0218_COPII_TransM_ERGL1B_sec_Sec12p_Sar1p_Shl23p_Lst1p_Bet1p_Bos1p_complex Pre budding complex forming for soluble proteins (PAS_chr3_0218_COPII_TransM_ERGL1B_sec_Sec12p_Sar1p_Shl23p_Lst1p_Bet1p_Bos1p_complex)
   H2O + GTP + PAS_chr3_0218 -> Phosphate + H+ + GDP + PAS_chr3_0218_COP_coated  (endoplasmic reticulum)

6332. PAS_chr3_0218 Mature (PAS_chr3_0218_Mature)
   PAS_chr3_0218 -> PAS_chr3_0218_mature  (Golgi)

6333. PAS_chr3_0222_degradation_misfolding_c
   PAS_chr3_0222_misfolding -> PAS_chr3_0222_subunit  (cytoplasm)

6334. r_PAS_chr3_0222_subunit_degradation
   270 H2O + 270 ATP + PAS_chr3_0222_subunit -> 270 H+ + 270 Phosphate + 7 L-Glutamine + 8 L-Glutamate + 270 ADP + 4 L-Methionine + 15 L-Serine + 16 L-Alanine + 2 L-Aspartate + 9 Glycine + 8 L-Asparagine + 7 L-Arginine + 7 L-Tryptophan + 12 L-Phenylalanine + 10 L-Lysine + 16 L-Tyrosine + 17 L-Threonine + L-Cysteine + 24 L-Leucine + L-Histidine + 22 L-Valine + 11 L-Proline + 12 L-Isoleucine  (cytoplasm)

6335. PAS chr3 0222 OG M1 GLOG Golgi O linked manosylation I sec KTR complex (PAS_chr3_0222_GLOG_Golgi_O_linked_manosylation_I_sec_KTR_complex)
   2 GDP-D-mannose + PAS_chr3_0222_OG_M1 -> 2 GDP + PAS_chr3_0222_OG_M1_GOG_G1  (Golgi)

6336. PAS_chr3_0222_OG_M1_GOG_G1 Mature (PAS_chr3_0222_Mature)
   PAS_chr3_0222_OG_M1_GOG_G1 -> PAS_chr3_0222_OG_M1_GOG_G1_mature  (Golgi)

6337. PAS_chr3_0225 folding into p (PAS_chr3_0225_folding_p)
   PAS_chr3_0225_peptide -> PAS_chr3_0225_folding  (peroxisome)

6338. PAS_chr3_0225 Misfolding (PAS_chr3_0225_misfold_p)
   PAS_chr3_0225_folding -> PAS_chr3_0225_misfolding  (peroxisome)

6339. PAS_chr3_0225 Misfolding (PAS_chr3_0225_degradation_misfolding_p)
   PAS_chr3_0225_misfolding -> PAS_chr3_0225_subunit  (peroxisome)

6340. PAS_chr3_0226 folding into vm (PAS_chr3_0226_folding_vm)
   PAS_chr3_0226_peptide -> PAS_chr3_0226_folding  (vacuolar membrane)

6341. PAS_chr3_0226 Misfolding (PAS_chr3_0226_misfold_vm)
   PAS_chr3_0226_folding -> PAS_chr3_0226_misfolding  (vacuolar membrane)

6342. PAS_chr3_0226 Misfolding (PAS_chr3_0226_degradation_misfolding_vm)
   PAS_chr3_0226_misfolding -> PAS_chr3_0226_subunit  (vacuolar membrane)

6343. PAS chr3 0236 ERAD misfold sec Kar2p complex (PAS_chr3_0236_misfold_ERAD_sec_Kar2p_complex)
   8 ATP + 8 H2O + PAS_chr3_0236 -> 8 ADP + 8 Phosphate + 8 H+ + PAS_chr3_0236_misf  (endoplasmic reticulum)

6344. PAS_chr3_0236_ERAD2B
   PAS_chr3_0236_misf -> PAS_chr3_0236_misf_G1  (endoplasmic reticulum)

6345. PAS_chr3_0236_ER no real function3 (PAS_chr3_0236_ERAD3B)
   PAS_chr3_0236_misf_G1 -> PAS_chr3_0236_misf_G2  (endoplasmic reticulum)

6346. PAS_chr3_0236_ER no real function4 (PAS_chr3_0236_ERAD4B)
   PAS_chr3_0236_misf_G2 -> PAS_chr3_0236_misf_G3  (endoplasmic reticulum)

6347. PAS chr3 0236 GPImisfoldII (PAS_chr3_0236_ERAD5B)
   PAS_chr3_0236_misf_G3 -> PAS_chr3_0236_misf_G4  (endoplasmic reticulum)

6348. PAS chr3 0236 sec Ubc6p Ubc7p Hrd1p Hrd3p Der1p complex (PAS_chr3_0236_ERADM_sec_Ubc6p_Ubc7p_Hrd1p_Hrd3p_Der1p_complex)
   PAS_chr3_0236_misf_G4 -> PAS_chr3_0236_misf_G5  (endoplasmic reticulum)

6349. PAS_chr3_0236_ERADM2_sec_Ubc6p_Ubc7p_Doa10p_complex
   PAS_chr3_0236_misf_G4 -> PAS_chr3_0236_misf_G5  (endoplasmic reticulum)

6350. PAS_chr3_0236_cycle_accumulation
   PAS_chr3_0236_misf -> PAS_chr3_0236_misf2  (endoplasmic reticulum)

6351. PAS chr3 0236 cycle accumulation sec acc kar2p complex (PAS_chr3_0236_cycle_accumulation_sec_acc_Kar2p_complex)
   80 ATP + 80 H2O + PAS_chr3_0236_misf2 -> 80 ADP + 80 Phosphate + 80 H+ + PAS_chr3_0236_misfolding_acc  (endoplasmic reticulum)

6352. PAS chr3 0236 ERAD sec Dsk2p Rad23p Uba1p complex (PAS_chr3_0236_ERAD7C_sec_Dsk2p_Rad23p_Uba1p_complex)
   PAS_chr3_0236_misf_G6 -> PAS_chr3_0236_misfolding  (cytoplasm)

6353. PAS_chr3_0236_degradation_misfolding_c
   PAS_chr3_0236_misfolding -> PAS_chr3_0236_subunit  (cytoplasm)

6354. r_PAS_chr3_0236_subunit_degradation
   401 H2O + 401 ATP + PAS_chr3_0236_subunit -> 401 H+ + 401 Phosphate + 9 L-Glutamine + 10 L-Glutamate + 401 ADP + 4 L-Methionine + 12 L-Serine + 24 L-Alanine + 7 L-Aspartate + 20 Glycine + 8 L-Asparagine + 12 L-Arginine + 8 L-Tryptophan + 26 L-Phenylalanine + 15 L-Lysine + 22 L-Tyrosine + 25 L-Threonine + 3 L-Cysteine + 41 L-Leucine + 10 L-Histidine + 22 L-Valine + 10 L-Proline + 22 L-Isoleucine  (cytoplasm)

6355. PAS_chr3_0236_COPII_TransM_ERGL1B_sec_Sec12p_Sar1p_Sec23p_Sec24p_Bet1p_Bos1p_complex Pre budding complex forming for soluble proteins (PAS_chr3_0236_COPII_TransM_ERGL1B_sec_Sec12p_Sar1p_Sec23p_Sec24p_Bet1p_Bos1p_complex)
   H2O + GTP + PAS_chr3_0236 -> Phosphate + H+ + GDP + PAS_chr3_0236_COP_coated  (endoplasmic reticulum)

6356. PAS_chr3_0236_COPII_TransM_ERGL1B_sec_Sec12p_Sar1p_Shl23p_Lst1p_Bet1p_Bos1p_complex Pre budding complex forming for soluble proteins (PAS_chr3_0236_COPII_TransM_ERGL1B_sec_Sec12p_Sar1p_Shl23p_Lst1p_Bet1p_Bos1p_complex)
   H2O + GTP + PAS_chr3_0236 -> Phosphate + H+ + GDP + PAS_chr3_0236_COP_coated  (endoplasmic reticulum)

6357. PAS_chr3_0236 Mature (PAS_chr3_0236_Mature)
   PAS_chr3_0236 -> PAS_chr3_0236_mature  (Golgi)

6358. PAS_chr3_0244 folding into n (PAS_chr3_0244_folding_n)
   PAS_chr3_0244_peptide -> PAS_chr3_0244_folding  (nucleus)

6359. PAS_chr3_0244 Misfolding (PAS_chr3_0244_misfold_n)
   PAS_chr3_0244_folding -> PAS_chr3_0244_misfolding  (nucleus)

6360. PAS_chr3_0244 Misfolding (PAS_chr3_0244_degradation_misfolding_n)
   PAS_chr3_0244_misfolding -> PAS_chr3_0244_subunit  (nucleus)

6361. PAS_chr3_0252_degradation_misfolding_c
   PAS_chr3_0252_misfolding -> PAS_chr3_0252_subunit  (cytoplasm)

6362. r_PAS_chr3_0252_subunit_degradation
   565 H2O + 565 ATP + PAS_chr3_0252_subunit -> 565 H+ + 565 Phosphate + 11 L-Glutamine + 18 L-Glutamate + 565 ADP + 9 L-Methionine + 27 L-Serine + 18 L-Alanine + 24 L-Aspartate + 34 Glycine + 27 L-Asparagine + 19 L-Arginine + 7 L-Tryptophan + 21 L-Phenylalanine + 22 L-Lysine + 22 L-Tyrosine + 24 L-Threonine + 4 L-Cysteine + 56 L-Leucine + 16 L-Histidine + 32 L-Valine + 15 L-Proline + 30 L-Isoleucine  (cytoplasm)

6363. PAS chr3 0252 M8 GLNG Golgi N linked glycosylation I sec Och1p complex (PAS_chr3_0252_GLNG_Golgi_N_linked_glycosylation_I_sec_Och1p_complex)
   GDP-D-mannose + PAS_chr3_0252_M8 -> GDP + PAS_chr3_0252_M8_GNG_G1  (Golgi)

6364. PAS chr3 0252 M8 GLNG Golgi N linked glycosylation II sec MPOLI complex (PAS_chr3_0252_GLNG_Golgi_N_linked_glycosylation_II_sec_MPOLI_complex)
   1.8 GDP-D-mannose + PAS_chr3_0252_M8_GNG_G1 -> 1.8 GDP + PAS_chr3_0252_M8_GNG_G2  (Golgi)

6365. PAS chr3 0252 M8 GLNG Golgi N linked glycosylation III sec MPoLII complex (PAS_chr3_0252_GLNG_Golgi_N_linked_glycosylation_III_sec_MPoLII_complex)
   6 GDP-D-mannose + PAS_chr3_0252_M8_GNG_G2 -> 6 GDP + PAS_chr3_0252_M8_GNG_G3  (Golgi)

6366. PAS chr3 0252 M8 GLNG Golgi N linked glycosylation II sec Mnn2pA complex (PAS_chr3_0252_GLNG_Golgi_N_linked_glycosylation_II_sec_Mnn2pA_complex)
   0.2 GDP-D-mannose + PAS_chr3_0252_M8_GNG_G3 -> 0.2 GDP + PAS_chr3_0252_M8_GNG_G4  (Golgi)

6367. PAS_chr3_0252_M8_GNG_G4 Mature (PAS_chr3_0252_Mature)
   PAS_chr3_0252_M8_GNG_G4 -> PAS_chr3_0252_M8_GNG_G4_mature  (Golgi)

6368. PAS chr3 0252 M8 GLNG Golgi N linked glycosylation II sec Mnn2pB complex (PAS_chr3_0252_GLNG_Golgi_N_linked_glycosylation_II_sec_Mnn2pB_complex)
   0.2 GDP-D-mannose + PAS_chr3_0252_M8_GNG_G3 -> 0.2 GDP + PAS_chr3_0252_M8_GNG_G4  (Golgi)

6369. PAS chr3 0252 M8 GLNG Golgi N linked glycosylation II sec Mnn2pC complex (PAS_chr3_0252_GLNG_Golgi_N_linked_glycosylation_II_sec_Mnn2pC_complex)
   0.2 GDP-D-mannose + PAS_chr3_0252_M8_GNG_G3 -> 0.2 GDP + PAS_chr3_0252_M8_GNG_G4  (Golgi)

6370. PAS_chr3_0255 folding into m (PAS_chr3_0255_folding_m)
   PAS_chr3_0255_peptide -> PAS_chr3_0255_folding  (mitochondrion)

6371. PAS_chr3_0255 Misfolding (PAS_chr3_0255_misfold_m)
   PAS_chr3_0255_folding -> PAS_chr3_0255_misfolding  (mitochondrion)

6372. PAS_chr3_0255 Misfolding (PAS_chr3_0255_degradation_misfolding_m)
   PAS_chr3_0255_misfolding -> PAS_chr3_0255_subunit  (mitochondrion)

6373. PAS_chr3_0264 folding into m (PAS_chr3_0264_folding_m)
   PAS_chr3_0264_peptide -> PAS_chr3_0264_folding  (mitochondrion)

6374. PAS_chr3_0264 Misfolding (PAS_chr3_0264_misfold_m)
   PAS_chr3_0264_folding -> PAS_chr3_0264_misfolding  (mitochondrion)

6375. PAS_chr3_0264 Misfolding (PAS_chr3_0264_degradation_misfolding_m)
   PAS_chr3_0264_misfolding -> PAS_chr3_0264_subunit  (mitochondrion)

6376. PAS chr3 0271 ERAD misfold sec Kar2p complex (PAS_chr3_0271_misfold_ERAD_sec_Kar2p_complex)
   14 ATP + 14 H2O + PAS_chr3_0271 -> 14 ADP + 14 Phosphate + 14 H+ + PAS_chr3_0271_misf  (endoplasmic reticulum)

6377. PAS_chr3_0271_ERAD2B
   PAS_chr3_0271_misf -> PAS_chr3_0271_misf_G1  (endoplasmic reticulum)

6378. PAS_chr3_0271_ER no real function3 (PAS_chr3_0271_ERAD3B)
   PAS_chr3_0271_misf_G1 -> PAS_chr3_0271_misf_G2  (endoplasmic reticulum)

6379. PAS_chr3_0271_ER no real function4 (PAS_chr3_0271_ERAD4B)
   PAS_chr3_0271_misf_G2 -> PAS_chr3_0271_misf_G3  (endoplasmic reticulum)

6380. PAS chr3 0271 GPImisfoldII (PAS_chr3_0271_ERAD5B)
   PAS_chr3_0271_misf_G3 -> PAS_chr3_0271_misf_G4  (endoplasmic reticulum)

6381. PAS chr3 0271 sec Ubc6p Ubc7p Hrd1p Hrd3p Der1p complex (PAS_chr3_0271_ERADM_sec_Ubc6p_Ubc7p_Hrd1p_Hrd3p_Der1p_complex)
   PAS_chr3_0271_misf_G4 -> PAS_chr3_0271_misf_G5  (endoplasmic reticulum)

6382. PAS_chr3_0271_ERADM2_sec_Ubc6p_Ubc7p_Doa10p_complex
   PAS_chr3_0271_misf_G4 -> PAS_chr3_0271_misf_G5  (endoplasmic reticulum)

6383. PAS_chr3_0271_cycle_accumulation
   PAS_chr3_0271_misf -> PAS_chr3_0271_misf2  (endoplasmic reticulum)

6384. PAS chr3 0271 cycle accumulation sec acc kar2p complex (PAS_chr3_0271_cycle_accumulation_sec_acc_Kar2p_complex)
   140 ATP + 140 H2O + PAS_chr3_0271_misf2 -> 140 ADP + 140 Phosphate + 140 H+ + PAS_chr3_0271_misfolding_acc  (endoplasmic reticulum)

6385. PAS chr3 0271 ERAD sec Dsk2p Rad23p Uba1p complex (PAS_chr3_0271_ERAD7C_sec_Dsk2p_Rad23p_Uba1p_complex)
   PAS_chr3_0271_misf_G6 -> PAS_chr3_0271_misfolding  (cytoplasm)

6386. PAS_chr3_0271_degradation_misfolding_c
   PAS_chr3_0271_misfolding -> PAS_chr3_0271_subunit  (cytoplasm)

6387. r_PAS_chr3_0271_subunit_degradation
   703 H2O + 703 ATP + PAS_chr3_0271_subunit -> 703 H+ + 703 Phosphate + 16 L-Glutamine + 24 L-Glutamate + 703 ADP + 10 L-Methionine + 39 L-Serine + 30 L-Alanine + 21 L-Aspartate + 29 Glycine + 24 L-Asparagine + 21 L-Arginine + 13 L-Tryptophan + 38 L-Phenylalanine + 47 L-Lysine + 28 L-Tyrosine + 35 L-Threonine + 5 L-Cysteine + 58 L-Leucine + 8 L-Histidine + 30 L-Valine + 21 L-Proline + 45 L-Isoleucine  (cytoplasm)

6388. PAS_chr3_0271_COPII_TransM_ERGL1B_sec_Sec12p_Sar1p_Sec23p_Sec24p_Bet1p_Bos1p_complex Pre budding complex forming for soluble proteins (PAS_chr3_0271_COPII_TransM_ERGL1B_sec_Sec12p_Sar1p_Sec23p_Sec24p_Bet1p_Bos1p_complex)
   H2O + GTP + PAS_chr3_0271 -> Phosphate + H+ + GDP + PAS_chr3_0271_COP_coated  (endoplasmic reticulum)

6389. PAS_chr3_0271_COPII_TransM_ERGL1B_sec_Sec12p_Sar1p_Shl23p_Lst1p_Bet1p_Bos1p_complex Pre budding complex forming for soluble proteins (PAS_chr3_0271_COPII_TransM_ERGL1B_sec_Sec12p_Sar1p_Shl23p_Lst1p_Bet1p_Bos1p_complex)
   H2O + GTP + PAS_chr3_0271 -> Phosphate + H+ + GDP + PAS_chr3_0271_COP_coated  (endoplasmic reticulum)

6390. PAS_chr3_0271 Mature (PAS_chr3_0271_Mature)
   PAS_chr3_0271 -> PAS_chr3_0271_mature  (Golgi)

6391. PAS chr3 0282 ERAD misfold sec Kar2p complex (PAS_chr3_0282_misfold_ERAD_sec_Kar2p_complex)
   17 ATP + 17 H2O + PAS_chr3_0282 -> 17 ADP + 17 Phosphate + 17 H+ + PAS_chr3_0282_misf  (endoplasmic reticulum)

6392. PAS_chr3_0282_ERAD2B
   PAS_chr3_0282_misf -> PAS_chr3_0282_misf_G1  (endoplasmic reticulum)

6393. PAS_chr3_0282_ER no real function3 (PAS_chr3_0282_ERAD3B)
   PAS_chr3_0282_misf_G1 -> PAS_chr3_0282_misf_G2  (endoplasmic reticulum)

6394. PAS_chr3_0282_ER no real function4 (PAS_chr3_0282_ERAD4B)
   PAS_chr3_0282_misf_G2 -> PAS_chr3_0282_misf_G3  (endoplasmic reticulum)

6395. PAS chr3 0282 GPImisfoldII (PAS_chr3_0282_ERAD5B)
   PAS_chr3_0282_misf_G3 -> PAS_chr3_0282_misf_G4  (endoplasmic reticulum)

6396. PAS_chr3_0282_Survaliancecplx formation of misfoled protein_Yos9p_Hrd3p_Hrd1p_Usa1p_Der1p (PAS_chr3_0282_ERADL_sec_Ubc6p_Ubc7p_Yos9p_Hrd1p_Hrd3p_Der1p_Usa1p_complex)
   PAS_chr3_0282_misf_G4 -> PAS_chr3_0282_misf_G5  (endoplasmic reticulum)

6397. PAS_chr3_0282_cycle_accumulation
   PAS_chr3_0282_misf -> PAS_chr3_0282_misf2  (endoplasmic reticulum)

6398. PAS chr3 0282 cycle accumulation sec acc kar2p complex (PAS_chr3_0282_cycle_accumulation_sec_acc_Kar2p_complex)
   170 ATP + 170 H2O + PAS_chr3_0282_misf2 -> 170 ADP + 170 Phosphate + 170 H+ + PAS_chr3_0282_misfolding_acc  (endoplasmic reticulum)

6399. PAS chr3 0282 ERAD sec Dsk2p Rad23p Uba1p complex (PAS_chr3_0282_ERAD7C_sec_Dsk2p_Rad23p_Uba1p_complex)
   PAS_chr3_0282_misf_G6 -> PAS_chr3_0282_misfolding  (cytoplasm)

6400. PAS_chr3_0282_degradation_misfolding_c
   PAS_chr3_0282_misfolding -> PAS_chr3_0282_subunit  (cytoplasm)

6401. r_PAS_chr3_0282_subunit_degradation
   848 H2O + 848 ATP + PAS_chr3_0282_subunit -> 848 H+ + 848 Phosphate + 17 L-Glutamine + 23 L-Glutamate + 848 ADP + 24 L-Methionine + 57 L-Serine + 58 L-Alanine + 19 L-Aspartate + 57 Glycine + 18 L-Asparagine + 13 L-Arginine + 15 L-Tryptophan + 38 L-Phenylalanine + 25 L-Lysine + 32 L-Tyrosine + 48 L-Threonine + 12 L-Cysteine + 69 L-Leucine + 13 L-Histidine + 46 L-Valine + 20 L-Proline + 50 L-Isoleucine  (cytoplasm)

6402. PAS_chr3_0282_COPII_TransM_ERGL1B_sec_Sec12p_Sar1p_Sec23p_Sec24p_Bet1p_Bos1p_complex Pre budding complex forming for soluble proteins (PAS_chr3_0282_COPII_TransM_ERGL1B_sec_Sec12p_Sar1p_Sec23p_Sec24p_Bet1p_Bos1p_complex)
   H2O + GTP + PAS_chr3_0282 -> Phosphate + H+ + GDP + PAS_chr3_0282_COP_coated  (endoplasmic reticulum)

6403. PAS_chr3_0282_COPII_TransM_ERGL1B_sec_Sec12p_Sar1p_Shl23p_Lst1p_Bet1p_Bos1p_complex Pre budding complex forming for soluble proteins (PAS_chr3_0282_COPII_TransM_ERGL1B_sec_Sec12p_Sar1p_Shl23p_Lst1p_Bet1p_Bos1p_complex)
   H2O + GTP + PAS_chr3_0282 -> Phosphate + H+ + GDP + PAS_chr3_0282_COP_coated  (endoplasmic reticulum)

6404. PAS_chr3_0282 Mature (PAS_chr3_0282_Mature)
   PAS_chr3_0282 -> PAS_chr3_0282_mature  (Golgi)

6405. PAS chr3 0291 GPI G6 ERAD sec Dsk2p Rad23p Uba1p complex (PAS_chr3_0291_ERAD7C_sec_Dsk2p_Rad23p_Uba1p_complex)
   PAS_chr3_0291_GPI_G6_misf_G6 -> PAS_chr3_0291_misfolding  (cytoplasm)

6406. PAS_chr3_0291_degradation_misfolding_c
   PAS_chr3_0291_misfolding -> PAS_chr3_0291_subunit  (cytoplasm)

6407. r_PAS_chr3_0291_subunit_degradation
   474 H2O + 474 ATP + PAS_chr3_0291_subunit -> 474 H+ + 474 Phosphate + 11 L-Glutamine + 6 L-Glutamate + 474 ADP + 14 L-Methionine + 23 L-Serine + 31 L-Alanine + 16 L-Aspartate + 30 Glycine + 13 L-Asparagine + 18 L-Arginine + 11 L-Tryptophan + 17 L-Phenylalanine + 20 L-Lysine + 16 L-Tyrosine + 20 L-Threonine + 6 L-Cysteine + 48 L-Leucine + 5 L-Histidine + 21 L-Valine + 17 L-Proline + 23 L-Isoleucine  (cytoplasm)

6408. PAS_chr3_0291_GPI_G6 Mature (PAS_chr3_0291_Mature)
   PAS_chr3_0291_GPI_G6 -> PAS_chr3_0291_GPI_G6_mature  (Golgi)

6409. PAS_chr3_0295 folding into vm (PAS_chr3_0295_folding_vm)
   PAS_chr3_0295_peptide -> PAS_chr3_0295_folding  (vacuolar membrane)

6410. PAS_chr3_0295 Misfolding (PAS_chr3_0295_misfold_vm)
   PAS_chr3_0295_folding -> PAS_chr3_0295_misfolding  (vacuolar membrane)

6411. PAS_chr3_0295 Misfolding (PAS_chr3_0295_degradation_misfolding_vm)
   PAS_chr3_0295_misfolding -> PAS_chr3_0295_subunit  (vacuolar membrane)

6412. PAS chr3 0305 ERAD misfold sec Kar2p complex (PAS_chr3_0305_misfold_ERAD_sec_Kar2p_complex)
   8 ATP + 8 H2O + PAS_chr3_0305 -> 8 ADP + 8 Phosphate + 8 H+ + PAS_chr3_0305_misf  (endoplasmic reticulum)

6413. PAS_chr3_0305_ERAD2B
   PAS_chr3_0305_misf -> PAS_chr3_0305_misf_G1  (endoplasmic reticulum)

6414. PAS_chr3_0305_ER no real function3 (PAS_chr3_0305_ERAD3B)
   PAS_chr3_0305_misf_G1 -> PAS_chr3_0305_misf_G2  (endoplasmic reticulum)

6415. PAS_chr3_0305_ER no real function4 (PAS_chr3_0305_ERAD4B)
   PAS_chr3_0305_misf_G2 -> PAS_chr3_0305_misf_G3  (endoplasmic reticulum)

6416. PAS chr3 0305 GPImisfoldII (PAS_chr3_0305_ERAD5B)
   PAS_chr3_0305_misf_G3 -> PAS_chr3_0305_misf_G4  (endoplasmic reticulum)

6417. PAS_chr3_0305_Survaliancecplx formation of misfoled protein_Yos9p_Hrd3p_Hrd1p_Usa1p_Der1p (PAS_chr3_0305_ERADL_sec_Ubc6p_Ubc7p_Yos9p_Hrd1p_Hrd3p_Der1p_Usa1p_complex)
   PAS_chr3_0305_misf_G4 -> PAS_chr3_0305_misf_G5  (endoplasmic reticulum)

6418. PAS_chr3_0305_cycle_accumulation
   PAS_chr3_0305_misf -> PAS_chr3_0305_misf2  (endoplasmic reticulum)

6419. PAS chr3 0305 cycle accumulation sec acc kar2p complex (PAS_chr3_0305_cycle_accumulation_sec_acc_Kar2p_complex)
   80 ATP + 80 H2O + PAS_chr3_0305_misf2 -> 80 ADP + 80 Phosphate + 80 H+ + PAS_chr3_0305_misfolding_acc  (endoplasmic reticulum)

6420. PAS chr3 0305 ERAD sec Dsk2p Rad23p Uba1p complex (PAS_chr3_0305_ERAD7C_sec_Dsk2p_Rad23p_Uba1p_complex)
   PAS_chr3_0305_misf_G6 -> PAS_chr3_0305_misfolding  (cytoplasm)

6421. PAS_chr3_0305_degradation_misfolding_c
   PAS_chr3_0305_misfolding -> PAS_chr3_0305_subunit  (cytoplasm)

6422. r_PAS_chr3_0305_subunit_degradation
   405 H2O + 405 ATP + PAS_chr3_0305_subunit -> 405 H+ + 405 Phosphate + 8 L-Glutamine + 10 L-Glutamate + 405 ADP + 8 L-Methionine + 20 L-Serine + 17 L-Alanine + 21 L-Aspartate + 16 Glycine + 15 L-Asparagine + 14 L-Arginine + 6 L-Tryptophan + 16 L-Phenylalanine + 25 L-Lysine + 14 L-Tyrosine + 15 L-Threonine + 3 L-Cysteine + 42 L-Leucine + 10 L-Histidine + 25 L-Valine + 11 L-Proline + 17 L-Isoleucine  (cytoplasm)

6423. PAS_chr3_0305_s_COPII_normal_ERGL1A_sec_Sec12p_Sar1p_Sec23p_Sec24p_Erv29p_Bet1p_Bos1p_complex Pre budding complex forming for soluble proteins (PAS_chr3_0305_COPII_normal_ERGL1A_sec_Sec12p_Sar1p_Sec23p_Sec24p_Erv29p_Bet1p_Bos1p_complex)
   H2O + GTP + PAS_chr3_0305 -> Phosphate + H+ + GDP + PAS_chr3_0305_COP_coated  (endoplasmic reticulum)

6424. PAS_chr3_0305_s_COPII_normal_ERGL1A_sec_Sec12p_Sar1p_Shl23p_Lst1p_Erv29p_Bet1p_Bos1p_complex Pre budding complex forming for soluble proteins (PAS_chr3_0305_COPII_normal_ERGL1A_sec_Sec12p_Sar1p_Shl23p_Lst1p_Erv29p_Bet1p_Bos1p_complex)
   H2O + GTP + PAS_chr3_0305 -> Phosphate + H+ + GDP + PAS_chr3_0305_COP_coated  (endoplasmic reticulum)

6425. PAS_chr3_0305 Mature (PAS_chr3_0305_Mature)
   PAS_chr3_0305 -> PAS_chr3_0305_mature  (Golgi)

6426. PAS_chr3_0305_mature_GLER3_final demand (PAS_chr3_0305_GLER3_Final_demand)
   PAS_chr3_0305_mature -> PAS_chr3_0305_folding  (endoplasmic reticulum)

6427. PAS chr3 0306 GPI G6 ERAD sec Dsk2p Rad23p Uba1p complex (PAS_chr3_0306_ERAD7C_sec_Dsk2p_Rad23p_Uba1p_complex)
   PAS_chr3_0306_GPI_G6_misf_G6 -> PAS_chr3_0306_misfolding  (cytoplasm)

6428. PAS_chr3_0306_degradation_misfolding_c
   PAS_chr3_0306_misfolding -> PAS_chr3_0306_subunit  (cytoplasm)

6429. r_PAS_chr3_0306_subunit_degradation
   750 H2O + 750 ATP + PAS_chr3_0306_subunit -> 750 H+ + 750 Phosphate + 11 L-Glutamine + 38 L-Glutamate + 750 ADP + 14 L-Methionine + 49 L-Serine + 33 L-Alanine + 36 L-Aspartate + 31 Glycine + 36 L-Asparagine + 29 L-Arginine + 6 L-Tryptophan + 26 L-Phenylalanine + 33 L-Lysine + 34 L-Tyrosine + 33 L-Threonine + 17 L-Cysteine + 43 L-Leucine + 7 L-Histidine + 36 L-Valine + 30 L-Proline + 36 L-Isoleucine  (cytoplasm)

6430. PAS_chr3_0306_GPI_G6 Mature (PAS_chr3_0306_Mature)
   PAS_chr3_0306_GPI_G6 -> PAS_chr3_0306_GPI_G6_mature  (Golgi)

6431. PAS_chr3_0317_degradation_misfolding_c
   PAS_chr3_0317_misfolding -> PAS_chr3_0317_subunit  (cytoplasm)

6432. r_PAS_chr3_0317_subunit_degradation
   574 H2O + 574 ATP + PAS_chr3_0317_subunit -> 574 H+ + 574 Phosphate + 12 L-Glutamine + 32 L-Glutamate + 574 ADP + 10 L-Methionine + 27 L-Serine + 22 L-Alanine + 31 L-Aspartate + 20 Glycine + 17 L-Asparagine + 20 L-Arginine + 3 L-Tryptophan + 23 L-Phenylalanine + 30 L-Lysine + 19 L-Tyrosine + 23 L-Threonine + 10 L-Cysteine + 54 L-Leucine + 12 L-Histidine + 29 L-Valine + 19 L-Proline + 30 L-Isoleucine  (cytoplasm)

6433. PAS chr3 0317 OG M1 GLOG Golgi O linked manosylation I sec KTR complex (PAS_chr3_0317_GLOG_Golgi_O_linked_manosylation_I_sec_KTR_complex)
   4 GDP-D-mannose + PAS_chr3_0317_OG_M1 -> 4 GDP + PAS_chr3_0317_OG_M1_GOG_G1  (Golgi)

6434. PAS_chr3_0317_OG_M1_GOG_G1 Mature (PAS_chr3_0317_Mature)
   PAS_chr3_0317_OG_M1_GOG_G1 -> PAS_chr3_0317_OG_M1_GOG_G1_mature  (Golgi)

6435. PAS_chr3_0317_OG_M1_GOG_G1_mature_GLER3_final demand (PAS_chr3_0317_GLER3_Final_demand)
   PAS_chr3_0317_mature -> PAS_chr3_0317_folding  (endoplasmic reticulum)

6436. PAS_chr3_0357_degradation_misfolding_c
   PAS_chr3_0357_misfolding -> PAS_chr3_0357_subunit  (cytoplasm)

6437. r_PAS_chr3_0357_subunit_degradation
   634 H2O + 634 ATP + PAS_chr3_0357_subunit -> 634 H+ + 634 Phosphate + 12 L-Glutamine + 21 L-Glutamate + 634 ADP + 10 L-Methionine + 31 L-Serine + 35 L-Alanine + 22 L-Aspartate + 35 Glycine + 27 L-Asparagine + 26 L-Arginine + 11 L-Tryptophan + 28 L-Phenylalanine + 24 L-Lysine + 18 L-Tyrosine + 27 L-Threonine + 7 L-Cysteine + 54 L-Leucine + 10 L-Histidine + 30 L-Valine + 27 L-Proline + 34 L-Isoleucine  (cytoplasm)

6438. PAS chr3 0357 M8 GLNG Golgi N linked glycosylation I sec Och1p complex (PAS_chr3_0357_GLNG_Golgi_N_linked_glycosylation_I_sec_Och1p_complex)
   2 GDP-D-mannose + PAS_chr3_0357_M8 -> 2 GDP + PAS_chr3_0357_M8_GNG_G1  (Golgi)

6439. PAS chr3 0357 M8 GLNG Golgi N linked glycosylation II sec MPOLI complex (PAS_chr3_0357_GLNG_Golgi_N_linked_glycosylation_II_sec_MPOLI_complex)
   3.6 GDP-D-mannose + PAS_chr3_0357_M8_GNG_G1 -> 3.6 GDP + PAS_chr3_0357_M8_GNG_G2  (Golgi)

6440. PAS chr3 0357 M8 GLNG Golgi N linked glycosylation III sec MPoLII complex (PAS_chr3_0357_GLNG_Golgi_N_linked_glycosylation_III_sec_MPoLII_complex)
   12 GDP-D-mannose + PAS_chr3_0357_M8_GNG_G2 -> 12 GDP + PAS_chr3_0357_M8_GNG_G3  (Golgi)

6441. PAS chr3 0357 M8 GLNG Golgi N linked glycosylation II sec Mnn2pA complex (PAS_chr3_0357_GLNG_Golgi_N_linked_glycosylation_II_sec_Mnn2pA_complex)
   0.4 GDP-D-mannose + PAS_chr3_0357_M8_GNG_G3 -> 0.4 GDP + PAS_chr3_0357_M8_GNG_G4  (Golgi)

6442. PAS_chr3_0357_M8_GNG_G4 Mature (PAS_chr3_0357_Mature)
   PAS_chr3_0357_M8_GNG_G4 -> PAS_chr3_0357_M8_GNG_G4_mature  (Golgi)

6443. PAS chr3 0357 M8 GLNG Golgi N linked glycosylation II sec Mnn2pB complex (PAS_chr3_0357_GLNG_Golgi_N_linked_glycosylation_II_sec_Mnn2pB_complex)
   0.4 GDP-D-mannose + PAS_chr3_0357_M8_GNG_G3 -> 0.4 GDP + PAS_chr3_0357_M8_GNG_G4  (Golgi)

6444. PAS chr3 0357 M8 GLNG Golgi N linked glycosylation II sec Mnn2pC complex (PAS_chr3_0357_GLNG_Golgi_N_linked_glycosylation_II_sec_Mnn2pC_complex)
   0.4 GDP-D-mannose + PAS_chr3_0357_M8_GNG_G3 -> 0.4 GDP + PAS_chr3_0357_M8_GNG_G4  (Golgi)

6445. PAS_chr3_0365 folding into m (PAS_chr3_0365_folding_m)
   PAS_chr3_0365_peptide -> PAS_chr3_0365_folding  (mitochondrion)

6446. PAS_chr3_0365 Misfolding (PAS_chr3_0365_misfold_m)
   PAS_chr3_0365_folding -> PAS_chr3_0365_misfolding  (mitochondrion)

6447. PAS_chr3_0365 Misfolding (PAS_chr3_0365_degradation_misfolding_m)
   PAS_chr3_0365_misfolding -> PAS_chr3_0365_subunit  (mitochondrion)

6448. PAS_chr3_0368_degradation_misfolding_c
   PAS_chr3_0368_misfolding -> PAS_chr3_0368_subunit  (cytoplasm)

6449. r_PAS_chr3_0368_subunit_degradation
   1554 H2O + 1554 ATP + PAS_chr3_0368_subunit -> 1554 H+ + 1554 Phosphate + 39 L-Glutamine + 78 L-Glutamate + 1554 ADP + 33 L-Methionine + 90 L-Serine + 79 L-Alanine + 61 L-Aspartate + 68 Glycine + 41 L-Asparagine + 38 L-Arginine + 15 L-Tryptophan + 66 L-Phenylalanine + 81 L-Lysine + 36 L-Tyrosine + 66 L-Threonine + 20 L-Cysteine + 126 L-Leucine + 27 L-Histidine + 80 L-Valine + 64 L-Proline + 89 L-Isoleucine  (cytoplasm)

6450. PAS chr3 0368 OG M1 M8 GLNG Golgi N linked glycosylation I sec Och1p complex (PAS_chr3_0368_GLNG_Golgi_N_linked_glycosylation_I_sec_Och1p_complex)
   2 GDP-D-mannose + PAS_chr3_0368_OG_M1_M8 -> 2 GDP + PAS_chr3_0368_OG_M1_M8_GNG_G1  (Golgi)

6451. PAS chr3 0368 OG M1 M8 GLNG Golgi N linked glycosylation II sec MPOLI complex (PAS_chr3_0368_GLNG_Golgi_N_linked_glycosylation_II_sec_MPOLI_complex)
   3.6 GDP-D-mannose + PAS_chr3_0368_OG_M1_M8_GNG_G1 -> 3.6 GDP + PAS_chr3_0368_OG_M1_M8_GNG_G2  (Golgi)

6452. PAS chr3 0368 OG M1 M8 GLNG Golgi N linked glycosylation III sec MPoLII complex (PAS_chr3_0368_GLNG_Golgi_N_linked_glycosylation_III_sec_MPoLII_complex)
   12 GDP-D-mannose + PAS_chr3_0368_OG_M1_M8_GNG_G2 -> 12 GDP + PAS_chr3_0368_OG_M1_M8_GNG_G3  (Golgi)

6453. PAS chr3 0368 OG M1 M8 GLNG Golgi N linked glycosylation II sec Mnn2pA complex (PAS_chr3_0368_GLNG_Golgi_N_linked_glycosylation_II_sec_Mnn2pA_complex)
   0.4 GDP-D-mannose + PAS_chr3_0368_OG_M1_M8_GNG_G3 -> 0.4 GDP + PAS_chr3_0368_OG_M1_M8_GNG_G4  (Golgi)

6454. PAS chr3 0368 OG M1 M8 GNG G4 GLOG Golgi O linked manosylation I sec KTR complex (PAS_chr3_0368_GLOG_Golgi_O_linked_manosylation_I_sec_KTR_complex)
   2 GDP-D-mannose + PAS_chr3_0368_OG_M1_M8_GNG_G4 -> 2 GDP + PAS_chr3_0368_OG_M1_M8_GNG_G4_GOG_G1  (Golgi)

6455. PAS_chr3_0368_OG_M1_M8_GNG_G4_GOG_G1 Mature (PAS_chr3_0368_Mature)
   PAS_chr3_0368_OG_M1_M8_GNG_G4_GOG_G1 -> PAS_chr3_0368_OG_M1_M8_GNG_G4_GOG_G1_mature  (Golgi)

6456. PAS chr3 0368 OG M1 M8 GLNG Golgi N linked glycosylation II sec Mnn2pB complex (PAS_chr3_0368_GLNG_Golgi_N_linked_glycosylation_II_sec_Mnn2pB_complex)
   0.4 GDP-D-mannose + PAS_chr3_0368_OG_M1_M8_GNG_G3 -> 0.4 GDP + PAS_chr3_0368_OG_M1_M8_GNG_G4  (Golgi)

6457. PAS chr3 0368 OG M1 M8 GLNG Golgi N linked glycosylation II sec Mnn2pC complex (PAS_chr3_0368_GLNG_Golgi_N_linked_glycosylation_II_sec_Mnn2pC_complex)
   0.4 GDP-D-mannose + PAS_chr3_0368_OG_M1_M8_GNG_G3 -> 0.4 GDP + PAS_chr3_0368_OG_M1_M8_GNG_G4  (Golgi)

6458. PAS chr3 0369 GPI G6 ERAD sec Dsk2p Rad23p Uba1p complex (PAS_chr3_0369_ERAD7C_sec_Dsk2p_Rad23p_Uba1p_complex)
   PAS_chr3_0369_GPI_G6_misf_G6 -> PAS_chr3_0369_misfolding  (cytoplasm)

6459. PAS_chr3_0369_degradation_misfolding_c
   PAS_chr3_0369_misfolding -> PAS_chr3_0369_subunit  (cytoplasm)

6460. r_PAS_chr3_0369_subunit_degradation
   643 H2O + 643 ATP + PAS_chr3_0369_subunit -> 643 H+ + 643 Phosphate + 13 L-Glutamine + 11 L-Glutamate + 643 ADP + 6 L-Methionine + 44 L-Serine + 23 L-Alanine + 12 L-Aspartate + 25 Glycine + 25 L-Asparagine + 18 L-Arginine + 10 L-Tryptophan + 39 L-Phenylalanine + 20 L-Lysine + 22 L-Tyrosine + 32 L-Threonine + 8 L-Cysteine + 81 L-Leucine + 10 L-Histidine + 42 L-Valine + 22 L-Proline + 33 L-Isoleucine  (cytoplasm)

6461. PAS_chr3_0369_GPI_G6 Mature (PAS_chr3_0369_Mature)
   PAS_chr3_0369_GPI_G6 -> PAS_chr3_0369_GPI_G6_mature  (Golgi)

6462. PAS_chr3_0371_degradation_misfolding_c
   PAS_chr3_0371_misfolding -> PAS_chr3_0371_subunit  (cytoplasm)

6463. r_PAS_chr3_0371_subunit_degradation
   497 H2O + 497 ATP + PAS_chr3_0371_subunit -> 497 H+ + 497 Phosphate + 14 L-Glutamine + 31 L-Glutamate + 497 ADP + 14 L-Methionine + 16 L-Serine + 34 L-Alanine + 24 L-Aspartate + 32 Glycine + 12 L-Asparagine + 15 L-Arginine + 5 L-Tryptophan + 16 L-Phenylalanine + 30 L-Lysine + 26 L-Tyrosine + 26 L-Threonine + 2 L-Cysteine + 25 L-Leucine + 9 L-Histidine + 29 L-Valine + 13 L-Proline + 11 L-Isoleucine  (cytoplasm)

6464. PAS chr3 0371 M8 GLNG Golgi N linked glycosylation I sec Och1p complex (PAS_chr3_0371_GLNG_Golgi_N_linked_glycosylation_I_sec_Och1p_complex)
   GDP-D-mannose + PAS_chr3_0371_M8 -> GDP + PAS_chr3_0371_M8_GNG_G1  (Golgi)

6465. PAS chr3 0371 M8 GLNG Golgi N linked glycosylation II sec MPOLI complex (PAS_chr3_0371_GLNG_Golgi_N_linked_glycosylation_II_sec_MPOLI_complex)
   1.8 GDP-D-mannose + PAS_chr3_0371_M8_GNG_G1 -> 1.8 GDP + PAS_chr3_0371_M8_GNG_G2  (Golgi)

6466. PAS chr3 0371 M8 GLNG Golgi N linked glycosylation III sec MPoLII complex (PAS_chr3_0371_GLNG_Golgi_N_linked_glycosylation_III_sec_MPoLII_complex)
   6 GDP-D-mannose + PAS_chr3_0371_M8_GNG_G2 -> 6 GDP + PAS_chr3_0371_M8_GNG_G3  (Golgi)

6467. PAS chr3 0371 M8 GLNG Golgi N linked glycosylation II sec Mnn2pA complex (PAS_chr3_0371_GLNG_Golgi_N_linked_glycosylation_II_sec_Mnn2pA_complex)
   0.2 GDP-D-mannose + PAS_chr3_0371_M8_GNG_G3 -> 0.2 GDP + PAS_chr3_0371_M8_GNG_G4  (Golgi)

6468. PAS_chr3_0371_M8_GNG_G4 Mature (PAS_chr3_0371_Mature)
   PAS_chr3_0371_M8_GNG_G4 -> PAS_chr3_0371_M8_GNG_G4_mature  (Golgi)

6469. PAS chr3 0371 M8 GLNG Golgi N linked glycosylation II sec Mnn2pB complex (PAS_chr3_0371_GLNG_Golgi_N_linked_glycosylation_II_sec_Mnn2pB_complex)
   0.2 GDP-D-mannose + PAS_chr3_0371_M8_GNG_G3 -> 0.2 GDP + PAS_chr3_0371_M8_GNG_G4  (Golgi)

6470. PAS chr3 0371 M8 GLNG Golgi N linked glycosylation II sec Mnn2pC complex (PAS_chr3_0371_GLNG_Golgi_N_linked_glycosylation_II_sec_Mnn2pC_complex)
   0.2 GDP-D-mannose + PAS_chr3_0371_M8_GNG_G3 -> 0.2 GDP + PAS_chr3_0371_M8_GNG_G4  (Golgi)

6471. PAS_chr3_0371_M8_GNG_G4_mature_GLER3_final demand (PAS_chr3_0371_GLER3_Final_demand)
   PAS_chr3_0371_mature -> PAS_chr3_0371_folding  (endoplasmic reticulum)

6472. PAS chr3 0386 ERAD misfold sec Kar2p complex (PAS_chr3_0386_misfold_ERAD_sec_Kar2p_complex)
   10 ATP + 10 H2O + PAS_chr3_0386 -> 10 ADP + 10 Phosphate + 10 H+ + PAS_chr3_0386_misf  (endoplasmic reticulum)

6473. PAS_chr3_0386_ERAD2B
   PAS_chr3_0386_misf -> PAS_chr3_0386_misf_G1  (endoplasmic reticulum)

6474. PAS_chr3_0386_ER no real function3 (PAS_chr3_0386_ERAD3B)
   PAS_chr3_0386_misf_G1 -> PAS_chr3_0386_misf_G2  (endoplasmic reticulum)

6475. PAS_chr3_0386_ER no real function4 (PAS_chr3_0386_ERAD4B)
   PAS_chr3_0386_misf_G2 -> PAS_chr3_0386_misf_G3  (endoplasmic reticulum)

6476. PAS chr3 0386 GPImisfoldII (PAS_chr3_0386_ERAD5B)
   PAS_chr3_0386_misf_G3 -> PAS_chr3_0386_misf_G4  (endoplasmic reticulum)

6477. PAS chr3 0386 sec Ubc6p Ubc7p Hrd1p Hrd3p Der1p complex (PAS_chr3_0386_ERADM_sec_Ubc6p_Ubc7p_Hrd1p_Hrd3p_Der1p_complex)
   PAS_chr3_0386_misf_G4 -> PAS_chr3_0386_misf_G5  (endoplasmic reticulum)

6478. PAS_chr3_0386_ERADM2_sec_Ubc6p_Ubc7p_Doa10p_complex
   PAS_chr3_0386_misf_G4 -> PAS_chr3_0386_misf_G5  (endoplasmic reticulum)

6479. PAS_chr3_0386_cycle_accumulation
   PAS_chr3_0386_misf -> PAS_chr3_0386_misf2  (endoplasmic reticulum)

6480. PAS chr3 0386 cycle accumulation sec acc kar2p complex (PAS_chr3_0386_cycle_accumulation_sec_acc_Kar2p_complex)
   100 ATP + 100 H2O + PAS_chr3_0386_misf2 -> 100 ADP + 100 Phosphate + 100 H+ + PAS_chr3_0386_misfolding_acc  (endoplasmic reticulum)

6481. PAS chr3 0386 ERAD sec Dsk2p Rad23p Uba1p complex (PAS_chr3_0386_ERAD7C_sec_Dsk2p_Rad23p_Uba1p_complex)
   PAS_chr3_0386_misf_G6 -> PAS_chr3_0386_misfolding  (cytoplasm)